De Novo Triacylglycerol Biosynthesis TG(20:0/a-25:0/i-12:0) (SMP0109346, PW110389)

Organism: Bos taurus
Category: Metabolic

Summary:
A triglyceride (TG, triacylglycerol, TAG, or triacylglyceride) is an ester derived from glycerol and three fatty acids. Triglycerides are the main constituents of body fat in humans and other animals, as well as vegetable fat. They are also present in the blood to enable the bidirectional transference of adipose fat and blood glucose from the liver, and are a major component of human skin oils (Wikipedia). De novo biosynthesis of triglycerides is also known as the phosphatidic acid pathway, and it is mainly associated with the liver and adipose tissue. All membrane-localized enzymes are coloured dark green in the image. First, dihydroxyacetone phosphate (or glycerone phosphate) from glycolysis is used by the cytosolic enzyme glycerol-3-phosphate dehydrogenase [NAD(+)] to synthesize sn-glycerol 3-phosphate. Second, the mitochondrial outer membrane enzyme glycerol-3-phosphate acyltransferase esterifies an acyl-group to the sn-1 position of sn-glycerol 3-phosphate to form 1-acyl-sn-glycerol 3-phosphate (lysophosphatidic acid or LPA). The next three steps are localized to the endoplasmic reticulum membrane. The enzyme 1-acyl-sn-glycerol-3-phosphate acyltransferase converts LPA into phosphatidic acid (1,2-diacyl-sn-glycerol 3-phosphate) by esterifying an acyl-group to the sn-2 position of the glycerol backbone. Next, magnesium-dependent phosphatidate phosphatase catalyzes the conversion of phosphatidic acid into diacylglycerol. Last, the enzyme diacylglycerol O-acyltransferase synthesizes triacylglycerol from diacylglycerol and a fatty acyl-CoA.

Steps:
1. NADH + Dihydroxyacetone phosphate + Hydrogen Ion => NAD + Glycerol 3-phosphate; enzyme: Glycerol-3-phosphate dehydrogenase [NAD(+)], cytoplasmic (GPD1)
2. Eicosanoyl-CoA + Glycerol 3-phosphate => Coenzyme A + LPA(20:0/0:0); enzyme: Dihydroxyacetone phosphate acyltransferase (GNPAT)
3. Transport: LPA(20:0/0:0) [Mitochondrial Outer Membrane] => LPA(20:0/0:0) [Endoplasmic Reticulum Membrane]
4. LPA(20:0/0:0) + Anteisopentacosanoyl-CoA => Coenzyme A + PA(20:0/a-25:0); enzyme: 1-acyl-sn-glycerol-3-phosphate acyltransferase alpha (AGPAT1)
5. Water + PA(20:0/a-25:0) => DG(20:0/a-25:0/0:0) + Phosphate; enzyme: Lipin 1 (LPIN1)
6. DG(20:0/a-25:0/0:0) + Isododecanoyl-CoA => TG(20:0/a-25:0/i-12:0) + Coenzyme A; enzyme: Diacylglycerol O-acyltransferase 1 (DGAT1)

Linked pathways:
Glycolysis via Dihydroxyacetone phosphate

Proteins:
Glycerol-3-phosphate dehydrogenase [NAD(+)], cytoplasmic (GPD1, Q5EA88); Dihydroxyacetone phosphate acyltransferase (GNPAT, A4IF87); Lipin 1 (LPIN1, E1BPE8); Diacylglycerol O-acyltransferase 1 (DGAT1, Q8MK44); 1-acyl-sn-glycerol-3-phosphate acyltransferase alpha (AGPAT1, Q95JH2)

Metabolites:
Anteisopentacosanoyl-CoA; Coenzyme A; DG(20:0/a-25:0/0:0); Dihydroxyacetone phosphate; Eicosanoyl-CoA; Glycerol 3-phosphate; Hydrogen Ion; Isododecanoyl-CoA; LPA(20:0/0:0); NAD; NADH; PA(20:0/a-25:0); Phosphate; TG(20:0/a-25:0/i-12:0); Water